CG (cumbof/muODE): factor 430 biosynthesis
Organism: an organism or community that the file does not name
3 reactions and 1 gene.

- 2 S-Adenosyl-L-methionine + UroporphyrinogenIII <=> H+ + 2 S-Adenosyl-homocysteine + Precorrin 2 in the cytosol. S-Adenosyl-L-methionine:uroporphyrin-III C-methyltransferase (EC 2.1.1.107), encoded by CP102272_1_2601. KEGG R03194; MetaNetX MNXR105137.
- S-Adenosyl-L-methionine + UroporphyrinogenIII <=> H+ + S-Adenosyl-homocysteine + Precorrin 1 in the cytosol. S-adenosyl-L-methionine:uroporphyrinogen-III C-methyltransferase (EC 2.1.1.107), encoded by CP102272_1_2601. KEGG R07237; MetaNetX MNXR110922.
- S-Adenosyl-L-methionine + Precorrin 1 <=> S-Adenosyl-homocysteine + Precorrin 2 in the cytosol. S-adenosyl-L-methionine:precorrin-1 C-methyltransferase (EC 2.1.1.107), encoded by CP102272_1_2601. KEGG R07238; MetaNetX MNXR110923.